One subsystem of phaeogem Phytophthora infestans, a genome-scale metabolic model of Phytophthora infestans: 4 reactions and 35 genes.

reaction | equation | compartment | EC | gene rule | PMID
fatty-acyl-ACP hydrolase | a stearoyl-[acp] + H2O -> stearate + a soluble [acyl-carrier protein] + H+ | cytosol | - | PITG_00211T0 and PITG_21127T0 | -
fatty-acid--CoA ligase (octadecanoate) | stearate + CoA + ATP -> stearoyl-CoA + AMP + diphosphate | cytosol | - | (PITG_06627T0) or (PITG_13682T0) or (PITG_02000T0 and PITG_01988T0 and PITG_08744T0) or (PITG_06570T0 and PITG_01295T0 and PITG_11655T0 and PITG_06574T0 and PITG_06566T0 and PITG_11656T0) or (PITG_06430T0) or (PITG_11274T0) or (PITG_13887T0) or (PITG_06570T0 and PITG_11655T0 and PITG_06574T0 and PITG_06566T0 and PITG_11656T0) or (PITG_14181T0) or (PITG_15496T0) or (PITG_12534T0 and PITG_04882T0 and PITG_13889T0 and PITG_13888T0 and PITG_01839T0) | -
3-oxo-stearoyl-[acyl-carrier protein] synthase | a palmitoyl-[acp] + a malonyl-[acp] + H+ -> a 3-oxooctadecanoyl-[acp] + CO2 + a soluble [acyl-carrier protein] | cytosol | - | PITG_00300T0 | -
3-oxo-stearoyl-[acyl-carrier protein] reductase | H+ + a 3-oxooctadecanoyl-[acp] + NADPH -> a (3R)-3-hydroxyoctadecanoyl-[acp] + NADP+ | cytosol | - | (PITG_02428T0 and PITG_08421T0 and PITG_19054T0 and PITG_02899T0 and PITG_02901T0 and PITG_02607T0) or (PITG_03465T0) or (PITG_05939T0) or (PITG_12153T0) or (PITG_02428T0) or (PITG_13257T0) or (PITG_02428T0 and PITG_08421T0 and PITG_19054T0 and PITG_02607T0) or (PITG_00451T0) | -

Subsystem: stearate biosynthesis IV